One subsystem of KBase model GCF_001676765.1, a genome-scale metabolic model of Mesorhizobium loti NZP2037: 24 reactions and 30 genes.
The model file names no subsystems; reactions are grouped by the subsystem or pathway that their identifiers have in BiGG, VMH, KEGG or MetaCyc, so a group may be only a fragment of its pathway.

- ATP + Propionyl-CoA + H2CO3 => ADP + Phosphate + H+ + D-methylmalonyl-CoA in the cytosol. Propanoyl-CoA:carbon-dioxide ligase (ADP-forming) (EC 6.4.1.3), encoded by A9174_RS34675 or A9174_RS34685.
- L-methylmalonyl-CoA <=> D-methylmalonyl-CoA in the cytosol. Methylmalonyl-CoA epimerase (EC 5.1.99.1), encoded by A9174_RS19240.
- NAD + 2-methyl-3-hydroxy-butyryl-CoA <=> NADH + H+ + 2-Methylacetoacetyl-CoA in the cytosol. (2S,3S)-3-hydroxy-2-methylbutanoyl-CoA:NAD+ oxidoreductase (EC 1.1.1.178, 1.1.1.35), encoded by A9174_RS02200 and A9174_RS05425 and A9174_RS33450 and A9174_RS18660.
- Acetyl-CoA + Propionyl-CoA <=> CoA + 2-Methylacetoacetyl-CoA in the cytosol. acetyl-CoA:propanoyl-CoA 2-C-acetyltransferase (EC 2.3.1.16, 2.3.1.9), encoded by A9174_RS27940 and A9174_RS30560 and A9174_RS33455.
- Dihydrolipoamide + Isobutyryl-CoA <=> CoA + S-(2-Methylpropionyl)-dihydrolipoamide in the cytosol. 2-methylpropanoyl-CoA:enzyme N6-(dihydrolipoyl)lysine S-(2-methylpropanoyl)transferase (EC 2.3.1.168), encoded by A9174_RS04450.
- Lipoamide + 2-Methyl-1-hydroxypropyl-TPP <=> TPP + S-(2-Methylpropionyl)-dihydrolipoamide in the cytosol. rxn07431 (EC 1.2.4.4), encoded by A9174_RS04440 and A9174_RS04445.
- TPP + H+ + 3MOP => CO2 + 2-Methyl-1-hydroxybutyl-TPP in the cytosol. rxn07434 (EC 1.2.4.4), encoded by A9174_RS04440 and A9174_RS04445.
- Lipoamide + 2-Methyl-1-hydroxybutyl-TPP <=> TPP + S-(2-Methylbutanoyl)-dihydrolipoamide-E in the cytosol. rxn07435 (EC 1.2.4.4), encoded by A9174_RS04440 and A9174_RS04445.
- Lipoamide + 3-Methyl-1-hydroxybutyl-TPP <=> TPP + S-(3-Methylbutanoyl)-dihydrolipoamide-E in the cytosol. rxn07433 (EC 1.2.4.4), encoded by A9174_RS04440 and A9174_RS04445.
- TPP + H+ + 3-Methyl-2-oxobutanoate => CO2 + 2-Methyl-1-hydroxypropyl-TPP in the cytosol. rxn07430 (EC 1.2.4.4), encoded by A9174_RS04440 and A9174_RS04445.
- TPP + H+ + 4MOP => CO2 + 3-Methyl-1-hydroxybutyl-TPP in the cytosol. rxn07432 (EC 1.2.4.4), encoded by A9174_RS04440 and A9174_RS04445.
- Dihydrolipoamide + Isovaleryl-CoA <=> CoA + S-(3-Methylbutanoyl)-dihydrolipoamide-E in the cytosol. 3-methylbutanoyl-CoA:enzyme N6-(dihydrolipoyl)lysine S-(3-methylbutanoyl)transferase (EC 2.3.1.168), encoded by A9174_RS04450.
- Dihydrolipoamide + 2-Methylbutyryl-CoA <=> CoA + S-(2-Methylbutanoyl)-dihydrolipoamide-E in the cytosol. (S)-2-methylbutanoyl-CoA:enzyme N6-(dihydrolipoyl)lysine S-(2-methylbutanoyl)transferase (EC 2.3.1.168), encoded by A9174_RS04450.
- 2-Oxoglutarate + L-Isoleucine <=> L-Glutamate + 3MOP in the cytosol. L-Isoleucine:2-oxoglutarate aminotransferase (EC 2.6.1.42), encoded by A9174_RS11590 and A9174_RS18280 and A9174_RS27855.
- 2-Oxoglutarate + L-Valine <=> L-Glutamate + 3-Methyl-2-oxobutanoate in the cytosol. L-Valine:2-oxoglutarate aminotransferase (EC 2.6.1.42, 2.6.1.6), encoded by A9174_RS11590 and A9174_RS18280 and A9174_RS27855.
- 2-Oxoglutarate + L-Leucine <=> L-Glutamate + 4MOP in the cytosol. L-Leucine:2-oxoglutarate aminotransferase (EC 2.6.1.42, 2.6.1.6, 2.6.1.67), encoded by A9174_RS11590 and A9174_RS27855 and A9174_RS18280.
- H2O + Methacrylyl-CoA <=> (S)-3-Hydroxyisobutyryl-CoA in the cytosol. (S)-3-Hydroxyisobutyryl-CoA hydro-lyase (EC 4.2.1.17), encoded by A9174_RS33620 or (A9174_RS28590 and A9174_RS00515 and A9174_RS05425 and A9174_RS17315 and A9174_RS25140).
- H2O + (S)-3-Hydroxyisobutyryl-CoA => CoA + H+ + 3-Hydroxyisobutyrate in the cytosol. (S)-3-Hydroxyisobutyryl-CoA hydrolase (EC 3.1.2.4), encoded by A9174_RS25435.
- 2-methyl-3-hydroxy-butyryl-CoA <=> H2O + Tiglyl-CoA in the cytosol. (2S,3S)-3-Hydroxy-2-methylbutanoyl-CoA hydro-liase (EC 4.2.1.17), encoded by (A9174_RS28590 and A9174_RS00515 and A9174_RS05425 and A9174_RS17315 and A9174_RS25140) or A9174_RS33450.
- FADH2 + Tiglyl-CoA => FAD + H+ + 2-Methylbutyryl-CoA in the cytosol. Branched-chain acyl-CoA dehydrogenase (EC 1.3.99.12), encoded by A9174_RS20320.
- FADH2 + Dimethylacryloyl-CoA => FAD + H+ + Isovaleryl-CoA in the cytosol. 3-Methylbutanoyl-CoA:(acceptor) 2,3-oxidoreductase (EC 1.3.8.4, 1.3.99.10, 1.3.99.3), encoded by A9174_RS27500.
- L-Alanine + 3-Oxo-2-methylpropanoate <=> Pyruvate + L-3-Amino-isobutyrate in the cytosol. L-Alanine:3-oxopropanoate aminotransferase (EC 2.6.1.18), encoded by A9174_RS20300 and A9174_RS18135.
- L-methylmalonyl-CoA <=> Succinyl-CoA in the cytosol. (R)-Methylmalonyl-CoA CoA-carbonylmutase (EC 5.4.99.2), encoded by A9174_RS27920 and A9174_RS34670.
- ATP + H2CO3 + Dimethylacryloyl-CoA <=> ADP + Phosphate + H+ + 3-Methylglutaconyl-CoA in the cytosol. 3-Methylcrotonoyl-CoA:carbon-dioxide ligase (ADP-forming) (EC 6.4.1.4), encoded by A9174_RS27520 or A9174_RS27505.

Subsystem: Valine, leucine and isoleucine degradation